Strepto (27410/group-assignment-2021-Group-69420-lycopene-production-in-S.cerevisiae): Tyrosine, Tryptophan, and Phenylalanine Metabolism
Organism: an organism or community that the file does not name
19 reactions and 29 genes.
The model file names no subsystems; reactions are grouped by the subsystem or pathway that their identifiers have in BiGG, VMH, KEGG or MetaCyc, so a group may be only a fragment of its pathway.

reaction | equation | compartment | EC | gene rule | PMID
DDPA: 3-deoxy-D-arabino-heptulosonate 7-phosphate synthetase | D-Erythrose 4-phosphate + H2O + Phosphoenolpyruvate -> 2-Dehydro-3-deoxy-D-arabino-heptonate 7-phosphate + Phosphate | cytosol | 2.5.1.54 | WP_003976701.1 | -
DHQS: 3-dehydroquinate synthase | 2-Dehydro-3-deoxy-D-arabino-heptonate 7-phosphate -> 3-Dehydroquinate + Phosphate | cytosol | 4.2.3.4 | WP_011027813.1 | -
DHQTi: 3-dehydroquinate dehydratase, irreversible | 3-Dehydroquinate -> 3-Dehydroshikimate + H2O | cytosol | 4.2.1.10 | WP_003976858.1 or WP_011031794.1 | -
SHK3Dr: Shikimate dehydrogenase | 3-Dehydroshikimate + H+ + NADPH <-> NADP+ + Shikimate | cytosol | 1.1.1.282 | WP_011027816.1 | -
SHKK: Shikimate kinase | ATP + Shikimate -> ADP + H+ + Shikimate 5-phosphate | cytosol | 2.7.1.71 | WP_011027814.1 | -
PSCVT: 3-phosphoshikimate 1-carboxyvinyltransferase | Phosphoenolpyruvate + Shikimate 5-phosphate <-> 5-O-(1-Carboxyvinyl)-3-phosphoshikimate + Phosphate | cytosol | 2.5.1.19 | WP_003973760.1 or WP_011027959.1 or WP_011031206.1 | -
CHORS: Chorismate synthase | 5-O-(1-Carboxyvinyl)-3-phosphoshikimate -> Chorismate + Phosphate | cytosol | 4.2.3.5 | WP_003977330.1 | -
ANS: Anthranilate synthase | Chorismate + L-Glutamine -> Anthranilate + L-Glutamate + H+ + Pyruvate | cytosol | 4.1.3.27 | WP_003975605.1 or WP_011027885.1 or WP_011028148.1 or WP_161270477.1 or (WP_003975605.1 and WP_011028832.1) | -
ANPRT: Anthranilate phosphoribosyltransferase | Anthranilate + 5-Phospho-alpha-D-ribose 1-diphosphate -> Diphosphate + N-(5-Phospho-D-ribosyl)anthranilate | cytosol | 2.4.2.18 | WP_003975605.1 or WP_011028166.1 or WP_011028831.1 | -
PRAIi: Phosphoribosylanthranilate isomerase (irreversible) | N-(5-Phospho-D-ribosyl)anthranilate -> 1-(2-Carboxyphenylamino)-1-deoxy-D-ribulose 5-phosphate | cytosol | 5.3.1.24 | WP_003976766.1 | -
IGPS: Indole-3-glycerol-phosphate synthase | 1-(2-Carboxyphenylamino)-1-deoxy-D-ribulose 5-phosphate + H+ -> C'-(3-Indolyl)-glycerol 3-phosphate + CO2 + H2O | cytosol | 4.1.1.48 | WP_011028110.1 | -
TRPS1: Tryptophan synthase (indoleglycerol phosphate) | C'-(3-Indolyl)-glycerol 3-phosphate + L-Serine -> Glyceraldehyde 3-phosphate + H2O + L-Tryptophan | cytosol | 4.2.1.20 | WP_003976779.1 and WP_003976780.1 | -
TRPS3: Tryptophan synthase (indoleglycerol phosphate) | C'-(3-Indolyl)-glycerol 3-phosphate -> Glyceraldehyde 3-phosphate + Indole | cytosol | 4.2.1.20 | WP_003976779.1 and WP_003976780.1 | -
TRPS2: Tryptophan synthase (indole) | Indole + L-Serine -> H2O + L-Tryptophan | cytosol | 4.2.1.20 | WP_003976779.1 and WP_003976780.1 | -
PHETA1: Phenylalanine transaminase | 2-Oxoglutarate + L-Phenylalanine <-> L-Glutamate + Phenylpyruvate | cytosol | 2.6.1.9 | WP_011028898.1 or WP_011029790.1 or WP_011030077.1 or WP_011030550.1 or WP_030863197.1 | -
TYRTA: Tyrosine transaminase | 2-Oxoglutarate + L-Tyrosine <-> 3-(4-Hydroxyphenyl)pyruvate + L-Glutamate | cytosol | 2.6.1.1, 2.6.1.5, 2.6.1.57 | WP_011028898.1 or WP_011029790.1 or WP_011030077.1 or WP_011030550.1 or WP_030863197.1 | -
CHORM: Chorismate mutase | Chorismate -> Prephenate | cytosol | 5.4.99.5 | WP_003976797.1 or WP_003977062.1 | -
PPND: Prephenate dehydrogenase | NAD+ + Prephenate -> 3-(4-Hydroxyphenyl)pyruvate + CO2 + NADH | cytosol | 1.3.1.12 | WP_003976797.1 or WP_011027959.1 | -
PPNDH: Prephenate dehydratase | H+ + Prephenate -> CO2 + H2O + Phenylpyruvate | cytosol | 4.2.1.91 | WP_003974981.1 | -

Genes: WP_003975605.1, WP_011028166.1, WP_011028831.1, WP_011027885.1, WP_011028148.1, WP_161270477.1, WP_011028832.1, WP_003976797.1, WP_003977062.1, WP_003977330.1, WP_003976701.1, WP_011027813.1, WP_003976858.1, WP_011031794.1, WP_011028110.1, WP_011028898.1, WP_011029790.1, WP_011030077.1, WP_011030550.1, WP_030863197.1, WP_011027959.1, WP_003974981.1, WP_003976766.1, WP_003973760.1, WP_011031206.1, WP_011027816.1, WP_011027814.1, WP_003976779.1, WP_003976780.1